Cardiolipin Biosynthesis CL(18:2(9Z,12Z)/16:1(9Z)/22:5(7Z,10Z,13Z,16Z,19Z)/20:4(5Z,8Z,11Z,14Z)) (PW300588)

Organism: Mus musculus
Category: Metabolic
Propagated by homology from PW218880

Summary:
Cardiolipin (CL) is an important component of the inner mitochondrial membrane where it constitutes about 20% of the total lipid composition. It is essential for the optimal function of numerous enzymes that are involved in mitochondrial energy metabolism (Wikipedia). Cardiolipin biosynthesis occurs mainly in the mitochondria, but there also exists an alternative synthesis route for CDP-diacylglycerol that takes place in the endoplasmic reticulum. This second route may supplement this pathway. All membrane-localized enzymes are coloured dark green in the image. First, dihydroxyacetone phosphate (or glycerone phosphate) from glycolysis is used by the cytosolic enzyme glycerol-3-phosphate dehydrogenase [NAD(+)] to synthesize sn-glycerol 3-phosphate. Second, the mitochondrial outer membrane enzyme glycerol-3-phosphate acyltransferase esterifies an acyl-group to the sn-1 position of sn-glycerol 3-phosphate to form 1-acyl-sn-glycerol 3-phosphate (lysophosphatidic acid or LPA). Third, the enzyme 1-acyl-sn-glycerol-3-phosphate acyltransferase converts LPA into phosphatidic acid (PA or 1,2-diacyl-sn-glycerol 3-phosphate) by esterifying an acyl-group to the sn-2 position of the glycerol backbone. PA is then transferred to the inner mitochondrial membrane to continue cardiolipin synthesis. Fourth, magnesium-dependent phosphatidate cytidylyltransferase catalyzes the conversion of PA into CDP-diacylglycerol. Fifth, CDP-diacylglycerol--glycerol-3-phosphate 3-phosphatidyltransferase synthesizes phosphatidylglycerophosphate (PGP). Sixth, phosphatidylglycerophosphatase and protein-tyrosine phosphatase dephosphorylates PGP to form phosphatidylglycerol (PG). Last, cardiolipin synthase catalyzes the synthesis of cardiolipin by transferring a phosphatidyl group from a second CDP-diacylglycerol to PG. It requires a divalent metal cation cofactor.

Proteins:
Glycerol-3-phosphate dehydrogenase [NAD(+)], cytoplasmic (Gpd1, P13707); Glycerol-3-phosphate dehydrogenase [NAD(+)], cytoplasmic (Gpd1, Q5DTS5); 1-Acyl-sn-glycerol-3-phosphate acyltransferase epsilon (Agpat5, Q9D1E8); 1-acyl-sn-glycerol-3-phosphate acyltransferase epsilon (Agpat5, Q8CGN6); Phosphatidate cytidylyltransferase 2 (Cds2, Q99L43); Phosphatidate cytidylyltransferase 2 (Cds2, Q6NSU1); CDP-diacylglycerol--glycerol-3-phosphate 3-phosphatidyltransferase, mitochondrial (Pgs1, Q8BHF7); CDP-diacylglycerol--glycerol-3-phosphate 3-phosphatidyltransferase, mitochondrial (Pgs1, Q8R4R7); Phosphatidylglycerophosphatase and protein-tyrosine phosphatase 1 (Ptpmt1, Q66GT5); Phosphatidylglycerophosphatase and protein-tyrosine phosphatase 1 (Ptpmt1, Q9D622); Glycerol-3-phosphate acyltransferase; Cardiolipin synthase

Genes in the diagram:
Gpam, Crls1

Metabolites:
CDP-DG(18:2(9Z,12Z)/16:1(9Z)); CDP-DG(22:5(7Z,10Z,13Z,16Z,19Z)/20:4(5Z,8Z,11Z,14Z)); Coenzyme A; Cytidine monophosphate; Cytidine triphosphate; Dihydroxyacetone phosphate; Glycerol 3-phosphate; Hydrogen Ion; Linoleoyl-CoA; LysoPA(18:2(9Z,12Z)/0:0); NAD; NADH; PA(18:2(9Z,12Z)/16:1(9Z)); Palmitoleyl-CoA; PG(16:0/16:0); PGP(18:2(9Z,12Z)/16:1(9Z)); Phosphate; Pyrophosphate; Water

Reactions among these elements:
1. Dihydroxyacetone phosphate + NADH => Glycerol 3-phosphate + NAD; catalyst: Glycerol-3-phosphate dehydrogenase [NAD(+)], cytoplasmic (Gpd1)
2. Linoleoyl-CoA + Glycerol 3-phosphate => Coenzyme A + LysoPA(18:2(9Z,12Z)/0:0); catalyst: Glycerol-3-phosphate acyltransferase (Gpam), glycerol-3-phosphate acyltransferase
3. LysoPA(18:2(9Z,12Z)/0:0) + Palmitoleyl-CoA => PA(18:2(9Z,12Z)/16:1(9Z)) + Coenzyme A; catalyst: 1-Acyl-sn-glycerol-3-phosphate acyltransferase epsilon (Agpat5)
4. Cytidine triphosphate + PA(18:2(9Z,12Z)/16:1(9Z)) => Pyrophosphate + CDP-DG(18:2(9Z,12Z)/16:1(9Z)); catalyst: Phosphatidate cytidylyltransferase 2 (Cds2)
5. CDP-DG(18:2(9Z,12Z)/16:1(9Z)) + Glycerol 3-phosphate => PGP(18:2(9Z,12Z)/16:1(9Z)) + Cytidine monophosphate; catalyst: CDP-diacylglycerol--glycerol-3-phosphate 3-phosphatidyltransferase, mitochondrial (Pgs1)